Transport in Peptococcaceae bacterium CEB3
Subsystem of 999898.0 (lanl/friendlyNets), a genome-scale metabolic model of Peptococcaceae bacterium CEB3. It holds 133 reactions and 203 genes.
The model file names no subsystems; reactions are grouped by the subsystem or pathway that their identifiers have in BiGG, VMH, KEGG or MetaCyc, so a group may be only a fragment of its pathway.

1. Transport of dicarboxylates, extracellular (rxn05561_c0), EC 2.A.56.-.-
   H+ [extracellular space] + Fumarate [extracellular space] ⇌ Fumarate [cytosol] + H+ [cytosol]
   Genes: WP_047829506.1 or WP_047827379.1 or WP_084719899.1

2. nitrite transport in via proton symport, reversible (rxn05625_c0)
   Nitrite [extracellular space] + H+ [extracellular space] ⇌ Nitrite [cytosol] + H+ [cytosol]
   Genes: WP_047829957.1 or WP_084719514.1

3. hydrogenase (ubiquinone-8: 2 protons) (periplasm) (rxn08734_c0), EC 1.18.99.1
   H2 [cytosol] + Ubiquinone-8 [cytosol] + 2 H+ [cytosol] → Ubiquinol-8 [cytosol] + 2 H+ [extracellular space]
   Genes: WP_047830821.1 or WP_047829272.1

4. Transport of succinate, extracellular (rxn05654_c0), EC 2.A.56.-.-
   Succinate [extracellular space] + H+ [extracellular space] ⇌ Succinate [cytosol] + H+ [cytosol]
   Genes: WP_047829506.1 or WP_047827379.1 or WP_084719899.1

5. 4-Hydroxybenzoate transport via proton symport (rxn12549_c0)
   4-Hydroxybenzoate [extracellular space] + H+ [extracellular space] ⇌ 4-Hydroxybenzoate [cytosol] + H+ [cytosol]
   Genes: WP_047830047.1

6. Lead (Pb+2) ABC transporter (rxn10344_c0)
   Pb [cytosol] + H2O [cytosol] + ATP [cytosol] → Pb [extracellular space] + ADP [cytosol] + Phosphate [cytosol] + H+ [cytosol]
   Genes: WP_047829739.1 or WP_047827238.1 or WP_160310160.1 or WP_047828875.1 or WP_047828244.1 or WP_047829901.1

7. D-xylose transport via ABC system (rxn05167_c0)
   Xylose [extracellular space] + H2O [cytosol] + ATP [cytosol] → Xylose [cytosol] + ADP [cytosol] + Phosphate [cytosol] + H+ [cytosol]
   Genes: WP_152680925.1

8. glycine transport in/out via proton symport (rxn05582_c0), EC 2.A.3.1.-
   Glycine [extracellular space] + H+ [extracellular space] ⇌ Glycine [cytosol] + H+ [cytosol]
   Genes: WP_160310153.1

9. arsenobetaine transport in via proton symport (rxn05505_c0)
   ARSENOBETAINE [extracellular space] + H+ [extracellular space] ⇌ ARSENOBETAINE [cytosol] + H+ [cytosol]
   Genes: WP_047828020.1

10. oligopeptide-transporting ATPase (rxn05542_c0), EC 3.6.3.23, 3.A.1.5.-
   L-alanylglycine [extracellular space] + H2O [cytosol] + ATP [cytosol] → L-alanylglycine [cytosol] + ADP [cytosol] + Phosphate [cytosol] + H+ [cytosol]
   Genes: WP_053060969.1 or WP_160310165.1

11. Dipeptide transport via ABC system (ala-thr) (rxn05545_c0), EC 3.A.1.5.-
   ala-L-Thr-L [extracellular space] + H2O [cytosol] + ATP [cytosol] → ala-L-Thr-L [cytosol] + ADP [cytosol] + Phosphate [cytosol] + H+ [cytosol]
   Genes: WP_053060969.1 or WP_160310165.1

12. Dipeptide transport via ABC system (ala-glu) (rxn05541_c0), EC 3.A.1.5.-
   ala-L-glu-L [extracellular space] + H2O [cytosol] + ATP [cytosol] → ala-L-glu-L [cytosol] + ADP [cytosol] + Phosphate [cytosol] + H+ [cytosol]
   Genes: WP_053060969.1 or WP_160310165.1

13. salicin transport via PEP:Pyr PTS (rxn05647_c0)
   Phosphoenolpyruvate [cytosol] + Salicin [extracellular space] ⇌ Salicin-6P [cytosol] + Pyruvate [cytosol]
   Genes: (WP_152680781.1 or WP_047830164.1) and WP_047830163.1

14. D-glucosamine transport via PEP:Pyr PTS (rxn05569_c0)
   GLUM [extracellular space] + Phosphoenolpyruvate [cytosol] ⇌ D-Glucosamine phosphate [cytosol] + Pyruvate [cytosol]
   Genes: (WP_152680781.1 or WP_047830164.1) and WP_047830163.1

15. D-fructose transport via PEP:Pyr PTS (rxn05560_c0)
   D-Fructose [extracellular space] + Phosphoenolpyruvate [cytosol] ⇌ D-fructose-1-phosphate [cytosol] + Pyruvate [cytosol]
   Genes: (WP_152680781.1 or WP_047830164.1) and WP_047830163.1

16. mannitol transport via PEP:Pyr PTS (rxn05617_c0)
   D-Mannitol [extracellular space] + Phosphoenolpyruvate [cytosol] ⇌ D-mannitol-1-phosphate [cytosol] + Pyruvate [cytosol]
   Genes: ((WP_152680781.1 or WP_047830164.1) and WP_047830163.1) or WP_047829996.1 or WP_047829996.1

17. maltose transport via PEP:Pyr PTS (rxn05607_c0)
   Maltose [extracellular space] + Phosphoenolpyruvate [cytosol] ⇌ maltose-6-phosphate [cytosol] + Pyruvate [cytosol]
   Genes: (WP_152680781.1 or WP_047830164.1) and WP_047830163.1

18. sucrose transport via PEP:Pyr PTS (rxn05655_c0)
   Sucrose [extracellular space] + Phosphoenolpyruvate [cytosol] ⇌ 6-Phosphosucrose [cytosol] + Pyruvate [cytosol]
   Genes: (WP_152680781.1 or WP_047830164.1) and WP_047830163.1

19. Galactitol transport via PEP:Pyr PTS (rxn05567_c0)
   Dulcose [extracellular space] + Phosphoenolpyruvate [cytosol] ⇌ Galactitol 1-phosphate [cytosol] + Pyruvate [cytosol]
   Genes: (WP_047827260.1 and (WP_152680781.1 or WP_047830164.1) and WP_047830163.1) or WP_047827258.1 or WP_047827257.1

20. N-Acetyl-D-glucosamine transport via PEP:Pyr PTS (rxn05485_c0)
   N-Acetyl-D-glucosamine [extracellular space] + Phosphoenolpyruvate [cytosol] ⇌ Pyruvate [cytosol] + N-Acetyl-D-glucosamine 6-phosphate [cytosol]
   Genes: (WP_152680781.1 or WP_047830164.1) and WP_047830163.1

21. arbutin transport via PEP:Pyr PTS (rxn05501_c0)
   Ursin [extracellular space] + Phosphoenolpyruvate [cytosol] ⇌ Arbutin-6P [cytosol] + Pyruvate [cytosol]
   Genes: (WP_152680781.1 or WP_047830164.1) and WP_047830163.1

22. D-sorbitol transport via PEP:Pyr PTS (periplasm) (rxn09242_c0)
   Sorbitol [extracellular space] + Phosphoenolpyruvate [cytosol] ⇌ Sorbitol 6-phosphate [cytosol] + Pyruvate [cytosol]
   Genes: (WP_152680781.1 or WP_047830164.1) and WP_047830163.1

23. D-mannose transport via PEP:Pyr PTS (rxn05610_c0)
   D-Mannose [extracellular space] + Phosphoenolpyruvate [cytosol] ⇌ D-mannose-6-phosphate [cytosol] + Pyruvate [cytosol]
   Genes: (WP_152680781.1 or WP_047830164.1) and WP_047830163.1

24. D-glucose transport via PEP:Pyr PTS (rxn05226_c0)
   D-Glucose [extracellular space] + Phosphoenolpyruvate [cytosol] ⇌ Pyruvate [cytosol] + D-glucose-6-phosphate [cytosol]
   Genes: (WP_152680781.1 or WP_047830164.1) and WP_047830163.1

25. trehalose transport via PEP:Pyr PTS (rxn02005_c0)
   TRHL [extracellular space] + Phosphoenolpyruvate [cytosol] ⇌ Pyruvate [cytosol] + Trehalose 6-phosphate [cytosol]
   Genes: (WP_152680781.1 or WP_047830164.1) and WP_047830163.1

26. cellobiose transport via PEP:Pyr PTS (rxn05518_c0)
   CELB [extracellular space] + Phosphoenolpyruvate [cytosol] ⇌ Pyruvate [cytosol] + cellobiose 6-phoshate [cytosol]
   Genes: WP_047828219.1 or WP_047830159.1 or WP_047830160.1 or WP_152680852.1 or WP_047828220.1

27. Na+/Proline-L symporter (rxn05221_c0)
   L-Proline [extracellular space] + Na+ [extracellular space] ⇌ L-Proline [cytosol] + Na+ [cytosol]
   Genes: WP_047829458.1

28. Cadmium-translocating P-type ATPase (rxn05516_c0), EC 3.6.3.3, 3.6.3.46, 3.A.3.-.-
   Cd2+ [cytosol] + H2O [cytosol] + ATP [cytosol] → Cd2+ [extracellular space] + ADP [cytosol] + Phosphate [cytosol] + H+ [cytosol]
   Genes: WP_047829739.1 or WP_047827238.1 or WP_160310160.1 or WP_047828875.1 or WP_047828244.1 or WP_047829901.1

29. cadminum transport out via antiport (rxn05517_c0)
   H+ [extracellular space] + K+ [extracellular space] + Cd2+ [cytosol] ⇌ H+ [cytosol] + K+ [cytosol] + Cd2+ [extracellular space]
   Genes: WP_084719381.1 or WP_084720109.1

30. Cob(1)alamin transport via ABC system (periplasm) (rxn08192_c0), EC 3.6.3.33
   Cbl [extracellular space] + H2O [cytosol] + ATP [cytosol] → Cbl [cytosol] + ADP [cytosol] + Phosphate [cytosol] + H+ [cytosol]
   Genes: WP_084720026.1 or WP_084720012.1 or WP_047830942.1

31. ATP phosphohydrolase (glycerol-3-phosphate-importing) (rxn05158_c0), EC 3.6.3.20, 7.6.2.j
   Glycerol-3-phosphate [extracellular space] + H2O [cytosol] + ATP [cytosol] → ADP [cytosol] + Phosphate [cytosol] + H+ [cytosol] + Glycerol-3-phosphate [cytosol]
   Genes: WP_084719972.1 or WP_047828722.1 or WP_152681004.1 or WP_047830400.1 or WP_053060920.1 or WP_047830590.1 or WP_047827979.1

32. nonpolar-amino-acid-transporting ATPase (rxn05161_c0), EC 3.6.3.22
   L-Leucine [extracellular space] + H2O [cytosol] + ATP [cytosol] → L-Leucine [cytosol] + ADP [cytosol] + Phosphate [cytosol] + H+ [cytosol]
   Genes: WP_084719775.1 or WP_047827631.1 or WP_053060684.1 or WP_084719746.1 or WP_047827646.1 or WP_047831075.1 or WP_047828028.1 or WP_047830464.1 or WP_047828027.1 or WP_053060823.1 or WP_047831074.1 or WP_047827632.1 or WP_047831078.1 or WP_047830467.1 or WP_047828031.1 or WP_047829418.1 or WP_047831076.1 or WP_047828029.1 or WP_047830465.1 or WP_047831077.1 or WP_047828030.1 or WP_047830466.1

33. chromate transport out via proton antiport (rxn05526_c0), EC 2.A.51.-.-
   chromate [cytosol] + H+ [extracellular space] ⇌ chromate [extracellular space] + H+ [cytosol]
   Genes: WP_047831045.1

34. oligopeptide-transporting ATPase (rxn05539_c0), EC 3.6.3.23, 3.A.1.5.-
   Cys-Gly [extracellular space] + H2O [cytosol] + ATP [cytosol] → Cys-Gly [cytosol] + ADP [cytosol] + Phosphate [cytosol] + H+ [cytosol]
   Genes: WP_047831730.1 or WP_047828746.1 or WP_047831285.1 or WP_047828745.1 or WP_053060969.1 or WP_160310165.1

35. transport of (r)-3-hydroxybutanoate [extraorganism-cytosol](passive) (rxn12405_c0)
   (R)-3-Hydroxybutanoate [extracellular space] ⇌ (R)-3-Hydroxybutanoate [cytosol]
   Genes: WP_047829546.1 or WP_047828868.1

36. Ammonia transport via diffusion (rxn05466_c0)
   NH3 [extracellular space] ⇌ NH3 [cytosol]
   Genes: WP_047827648.1 or WP_152680956.1 or WP_047827634.1

37. arginine/ornithine antiporter (periplasm) (rxn08153_c0)
   L-Arginine [extracellular space] + Ornithine [cytosol] ⇌ Ornithine [extracellular space] + L-Arginine [cytosol]
   Genes: WP_047829991.1

38. nickel transport via ABC system (rxn05174_c0), EC 3.6.3.24, 7.2.2.i
   Ni2+ [extracellular space] + H2O [cytosol] + ATP [cytosol] → Ni2+ [cytosol] + ADP [cytosol] + Phosphate [cytosol] + H+ [cytosol]
   Genes: WP_047828782.1 or WP_047831731.1 or WP_084719734.1 or WP_047828781.1 or WP_047829817.1 or WP_047829814.1

39. potassium irreversible transport via proton symporter (rxn05595_c0), EC 2.A.37.-.-
   K+ [extracellular space] + H+ [extracellular space] ⇌ K+ [cytosol] + H+ [cytosol]
   Genes: WP_047830766.1

40. oligopeptide-transporting ATPase (rxn05535_c0), EC 3.6.3.23, 3.A.1.5.-
   Gly-Met [extracellular space] + H2O [cytosol] + ATP [cytosol] → Gly-Met [cytosol] + ADP [cytosol] + Phosphate [cytosol] + H+ [cytosol]
   Genes: WP_053060969.1 or WP_160310165.1

41. phosphate-transporting ATPase (rxn05145_c0), EC 3.6.3.27, 3.A.1.7.-, 7.3.2.1
   Phosphate [extracellular space] + H2O [cytosol] + ATP [cytosol] → ADP [cytosol] + 2 Phosphate [cytosol] + H+ [cytosol]
   Genes: WP_084719873.1 or WP_047829754.1 or WP_047831700.1 or WP_047829796.1 or WP_047827468.1 or WP_084719815.1 or WP_047831015.1 or WP_047832025.1 or WP_047830446.1 or WP_047828314.1 or WP_047827433.1 or WP_047829797.1 or WP_047831701.1 or WP_047829798.1 or WP_047831702.1

42. cytochrome oxidase bo3 (ubiquinol-8: 2.5 protons) (rxn10113_c0)
   0.5 O2 [cytosol] + 2.5 H+ [cytosol] + Ubiquinol-8 [cytosol] → H2O [cytosol] + 2.5 H+ [extracellular space] + Ubiquinone-8 [cytosol]
   Genes: (WP_047829273.1 and WP_047829272.1) or WP_047830049.1 or WP_047831778.1 or WP_047827458.1 or WP_047831526.1

43. oligopeptide-transporting ATPase (rxn05533_c0), EC 3.6.3.23, 3.A.1.5.-
   ala-L-asp-L [extracellular space] + H2O [cytosol] + ATP [cytosol] → ala-L-asp-L [cytosol] + ADP [cytosol] + Phosphate [cytosol] + H+ [cytosol]
   Genes: WP_053060969.1 or WP_160310165.1

44. Gly-Phe ABC transporters (rxn12850_c0), EC 3.A.1.5.-
   Gly-Phe [extracellular space] + H2O [cytosol] + ATP [cytosol] → ADP [cytosol] + Phosphate [cytosol] + H+ [cytosol] + Gly-Phe [cytosol]
   Genes: WP_053060969.1 or WP_160310165.1

45. D-serine transport via proton symport (rxn05649_c0), EC 2.A.3.1.-
   D-Serine [extracellular space] + H+ [extracellular space] ⇌ D-Serine [cytosol] + H+ [cytosol]
   Genes: WP_160310153.1

46. spermidine transport via ABC system (rxn05175_c0), EC 3.6.3.31
   Spermidine [extracellular space] + H2O [cytosol] + ATP [cytosol] → Spermidine [cytosol] + ADP [cytosol] + Phosphate [cytosol] + H+ [cytosol]
   Genes: WP_047830488.1 or WP_053060737.1

47. SERt2 (rxn05307_c0), EC 2.A.42.-.-
   L-Serine [extracellular space] + H+ [extracellular space] ⇌ L-Serine [cytosol] + H+ [cytosol]
   Genes: WP_160310153.1

48. formate dehydrogenase (quinone-8: 2 protons) (rxn10114_c0), EC 1.2.2.1
   Formate [cytosol] + 3 H+ [cytosol] + Ubiquinone-8 [cytosol] → CO2 [cytosol] + 2 H+ [extracellular space] + Ubiquinol-8 [cytosol]
   Genes: WP_084719306.1 and WP_084719307.1 and WP_047827401.1

49. Butyro-betaine ABC transport (rxn05193_c0)
   Butyro-betaine [extracellular space] + H2O [cytosol] + ATP [cytosol] → Butyro-betaine [cytosol] + ADP [cytosol] + Phosphate [cytosol] + H+ [cytosol]
   Genes: (WP_047828156.1 or WP_047828051.1) and (WP_047828026.1 or WP_047828193.1) and WP_084719424.1

50. Gly-Cys ABC transporters (rxn12848_c0), EC 3.A.1.5.-
   Gly-Cys [extracellular space] + H2O [cytosol] + ATP [cytosol] → ADP [cytosol] + Phosphate [cytosol] + H+ [cytosol] + Gly-Cys [cytosol]
   Genes: WP_047831286.1 or WP_047829288.1 or WP_047830948.1 or WP_047828712.1 or WP_047828744.1 or WP_047831733.1 or WP_084719599.1 or WP_152680885.1 or WP_047829289.1 or WP_047830949.1 or WP_047831287.1 or WP_053060969.1 or WP_160310165.1

51. putrescine transport via ABC system (rxn05163_c0), EC 3.6.3.31
   Putrescine [extracellular space] + H2O [cytosol] + ATP [cytosol] → Putrescine [cytosol] + ADP [cytosol] + Phosphate [cytosol] + H+ [cytosol]
   Genes: WP_047830488.1 or WP_053060737.1

52. Xanthine ion-coupled transport (rxn05202_c0), EC 2.A.40.-.-
   XAN [extracellular space] + H+ [extracellular space] ⇌ H+ [cytosol] + XAN [cytosol]
   Genes: WP_047829094.1 or WP_047830173.1

53. NADH dehydrogenase (ubiquinone-8 & 3.5 protons) (rxn10122_c0), EC 1.6.5.3
   NADH [cytosol] + 4.5 H+ [cytosol] + Ubiquinone-8 [cytosol] ⇌ NAD [cytosol] + 3.5 H+ [extracellular space] + Ubiquinol-8 [cytosol]
   Genes: WP_047829635.1 and WP_047829642.1 and WP_047829633.1 and WP_047829637.1 and WP_047829636.1 and WP_047829634.1 and WP_047829639.1 and WP_047829640.1 and WP_047829643.1 and WP_047829638.1 and WP_047829641.1

54. oligopeptide-transporting ATPase (rxn05547_c0), EC 3.6.3.23, 3.A.1.5.-
   Gly-Gln [extracellular space] + H2O [cytosol] + ATP [cytosol] → ADP [cytosol] + Phosphate [cytosol] + H+ [cytosol] + Gly-Gln [cytosol]
   Genes: WP_053060969.1 or WP_160310165.1

55. allantoin transport in via proton symport (rxn05682_c0)
   Allantoin [extracellular space] + H+ [extracellular space] ⇌ Allantoin [cytosol] + H+ [cytosol]
   Genes: WP_053060741.1 or WP_047830867.1

56. ATP phosphohydrolase (disaccharide-importing) (rxn05608_c0), EC 3.6.3.18
   Amylotriose [extracellular space] + H2O [cytosol] + ATP [cytosol] → Amylotriose [cytosol] + ADP [cytosol] + Phosphate [cytosol] + H+ [cytosol]
   Genes: WP_160310116.1

57. D-alanine transport via proton symport (rxn05494_c0), EC 2.A.3.1.-
   D-Alanine [extracellular space] + H+ [extracellular space] ⇌ H+ [cytosol] + D-Alanine [cytosol]
   Genes: WP_160310153.1 or WP_160310153.1

58. cytosine transport in via proton symport (rxn05527_c0)
   Cytosine [extracellular space] + H+ [extracellular space] ⇌ Cytosine [cytosol] + H+ [cytosol]
   Genes: WP_053060741.1 or WP_047830867.1

59. K(+)-importing ATPase (rxn08762_c0), EC 3.6.3.10, 3.6.3.12, 7.2.2.d
   H2O [cytosol] + ATP [cytosol] + K+ [extracellular space] → ADP [cytosol] + Phosphate [cytosol] + H+ [cytosol] + K+ [cytosol]
   Genes: WP_047828344.1 or WP_047828342.1 or WP_047828343.1

60. Thiamine transporter (rxn09657_c0)
   Thiamin [extracellular space] + H+ [extracellular space] ⇌ Thiamin [cytosol] + H+ [cytosol]
   Genes: WP_053060741.1 or WP_047830867.1

61. iron (II) transport via diffusion (extracellular to periplasm) (rxn08475_c0)
   Fe2+ [cytosol] ⇌ Fe2+ [extracellular space]
   Genes: WP_047827234.1

62. monosaccharide-transporting ATPase (rxn05549_c0), EC 3.6.3.17
   Thyminose [extracellular space] + H2O [cytosol] + ATP [cytosol] → Thyminose [cytosol] + ADP [cytosol] + Phosphate [cytosol] + H+ [cytosol]
   Genes: (WP_047830249.1 or WP_047830009.1 or WP_047830755.1 or WP_053060452.1 or WP_047827673.1) and WP_053060494.1 and WP_047830248.1

63. Maltose-ABC transport (rxn05170_c0), EC 3.6.3.18, 3.6.3.19, 3.A.1.1.-
   H2O [cytosol] + ATP [cytosol] + Maltose [extracellular space] → ADP [cytosol] + Phosphate [cytosol] + H+ [cytosol] + Maltose [cytosol]
   Genes: WP_047831890.1 or WP_047830840.1 or WP_047828268.1 or WP_047828721.1 or WP_047831272.1 or WP_084719903.1 or WP_047831727.1 or WP_160310116.1 or WP_053060545.1 or WP_047828210.1 or WP_053060990.1 or WP_047829808.1 or WP_053060766.1

64. acetoacetate transport via proton symport (rxn05484_c0)
   Acetoacetate [extracellular space] + H+ [extracellular space] ⇌ H+ [cytosol] + Acetoacetate [cytosol]
   Genes: WP_047831317.1

65. Butyrate transport via proton symport, reversible (rxn05683_c0)
   Butyrate [extracellular space] + H+ [extracellular space] ⇌ Butyrate [cytosol] + H+ [cytosol]
   Genes: WP_047831317.1

66. ecotine transport in via ABC system (rxn05550_c0)
   Ectoine [extracellular space] + H2O [cytosol] + ATP [cytosol] → Ectoine [cytosol] + ADP [cytosol] + Phosphate [cytosol] + H+ [cytosol]
   Genes: WP_047831350.1 or WP_047831351.1 or WP_047831349.1 or WP_152681047.1

67. Glycine betaine transport via ABC system (rxn05181_c0), EC 3.A.1.12.-
   BET [extracellular space] + H2O [cytosol] + ATP [cytosol] → BET [cytosol] + ADP [cytosol] + Phosphate [cytosol] + H+ [cytosol]
   Genes: WP_084719454.1 or WP_047830862.1 or ((WP_047828156.1 or WP_047828051.1) and (WP_047828026.1 or WP_047828193.1) and WP_084719424.1) or WP_084719422.1 or WP_053060518.1 or WP_047830041.1 or WP_084719424.1

68. Glycine betaine transport via proton symport, reversible (rxn05579_c0), EC 2.A.1.6.-
   H+ [extracellular space] + BET [extracellular space] ⇌ H+ [cytosol] + BET [cytosol]
   Genes: WP_047828020.1

69. ZN2t4 (rxn05315_c0)
   Zn2+ [cytosol] + H+ [extracellular space] + K+ [extracellular space] ⇌ Zn2+ [extracellular space] + H+ [cytosol] + K+ [cytosol]
   Genes: WP_084719381.1 or WP_084720109.1

70. L-tryptophan transport in via proton symport (rxn05663_c0), EC 2.A.3.1.-
   L-Tryptophan [extracellular space] + H+ [extracellular space] ⇌ L-Tryptophan [cytosol] + H+ [cytosol]
   Genes: WP_047828798.1 or WP_047829297.1

71. Gly-Try ABC transporters (rxn12851_c0), EC 3.A.1.5.-
   Gly-Tyr [extracellular space] + H2O [cytosol] + ATP [cytosol] → ADP [cytosol] + Phosphate [cytosol] + H+ [cytosol] + Gly-Tyr [cytosol]
   Genes: WP_053060969.1 or WP_160310165.1

72. Cobalt-ABC transport (rxn05166_c0)
   Co2+ [extracellular space] + H2O [cytosol] + ATP [cytosol] → ADP [cytosol] + Phosphate [cytosol] + H+ [cytosol] + Co2+ [cytosol]
   Genes: WP_047829801.1 or WP_047827932.1 or WP_047827960.1 or WP_047827934.1

73. nonpolar-amino-acid-transporting ATPase (rxn05165_c0), EC 3.6.3.22
   H2O [cytosol] + ATP [cytosol] + L-Proline [extracellular space] → ADP [cytosol] + Phosphate [cytosol] + H+ [cytosol] + L-Proline [cytosol]
   Genes: WP_084719422.1 or WP_053060518.1 or WP_047830041.1

74. phosphonate-transporting ATPase (rxn13892_c0), EC 3.6.3.28, 7.3.2.2
   Phosphonate [extracellular space] + H2O [cytosol] + ATP [cytosol] → Phosphonate [cytosol] + ADP [cytosol] + Phosphate [cytosol] + H+ [cytosol]
   Genes: WP_047830607.1 or WP_053060845.1 or WP_047830608.1 or WP_047830609.1 or WP_160310093.1

75. manganese transport in via proton symport (rxn05618_c0), EC 2.A.55.-.-
   Mn2+ [extracellular space] + H+ [extracellular space] → Mn2+ [cytosol] + H+ [cytosol]
   Genes: WP_047829785.1 or WP_084719829.1

76. arsenobetaine transport in via ABC system (rxn05504_c0)
   H2O [cytosol] + ATP [cytosol] + ARSENOBETAINE [extracellular space] → ADP [cytosol] + Phosphate [cytosol] + H+ [cytosol] + ARSENOBETAINE [cytosol]
   Genes: (WP_047828156.1 or WP_047828051.1) and (WP_047828026.1 or WP_047828193.1) and WP_084719424.1

77. Mercury (Hg+2) ABC transporter (periplasm) (rxn08715_c0)
   Hg2+ [cytosol] + H2O [cytosol] + ATP [cytosol] → Hg2+ [extracellular space] + ADP [cytosol] + Phosphate [cytosol] + H+ [cytosol]
   Genes: WP_047829739.1 or WP_047827238.1 or WP_160310160.1 or WP_047828875.1 or WP_047828244.1 or WP_047829901.1

78. oligopeptide-transporting ATPase (rxn05544_c0), EC 3.6.3.23, 3.A.1.5.-
   Ala-Leu [extracellular space] + H2O [cytosol] + ATP [cytosol] → ADP [cytosol] + Phosphate [cytosol] + H+ [cytosol] + Ala-Leu [cytosol]
   Genes: WP_053060969.1 or WP_160310165.1

79. oligopeptide-transporting ATPase (rxn05537_c0), EC 3.6.3.23
   gly-asp-L [extracellular space] + H2O [cytosol] + ATP [cytosol] → ADP [cytosol] + Phosphate [cytosol] + H+ [cytosol] + gly-asp-L [cytosol]
   Genes: WP_053060969.1 or WP_160310165.1

80. nitrate transport in via proton symport (rxn05627_c0)
   Nitrate [extracellular space] + H+ [extracellular space] ⇌ Nitrate [cytosol] + H+ [cytosol]
   Genes: WP_047829957.1 or WP_084719514.1

81. phosphate transport in/out via three Na+ symporter (rxn05313_c0), EC 2.A.58.-.-
   Phosphate [extracellular space] + 3 Na+ [extracellular space] ⇌ Phosphate [cytosol] + 3 Na+ [cytosol]
   Genes: WP_047830229.1 or WP_084720040.1

82. Hydrogenase (Demethylmenaquinone-8: 2 protons) (periplasm) (rxn08736_c0), EC 1.18.99.1
   2 H+ [cytosol] + H2 [cytosol] + 2-Demethylmenaquinone 8 [cytosol] → 2 H+ [extracellular space] + 2-Demethylmenaquinol 8 [cytosol]
   Genes: WP_047830821.1

83. Crotono-betaine ABC transport (rxn05192_c0)
   crotonobetaine [extracellular space] + H2O [cytosol] + ATP [cytosol] → crotonobetaine [cytosol] + ADP [cytosol] + Phosphate [cytosol] + H+ [cytosol]
   Genes: (WP_047828156.1 or WP_047828051.1) and (WP_047828026.1 or WP_047828193.1) and WP_084719424.1

84. Dipeptide transport via ABC system (gly-pro-L) (rxn05538_c0), EC 3.A.1.5.-
   gly-pro-L [extracellular space] + H2O [cytosol] + ATP [cytosol] → ADP [cytosol] + Phosphate [cytosol] + H+ [cytosol] + gly-pro-L [cytosol]
   Genes: WP_053060969.1 or WP_160310165.1

85. sulfate transport in via proton symport (rxn05651_c0), EC 2.A.53.-.-
   Sulfate [extracellular space] + H+ [extracellular space] ⇌ Sulfate [cytosol] + H+ [cytosol]
   Genes: WP_053060900.1

86. maltohexaose transport via ABC system (periplasm) (rxn08869_c0)
   Maltohexaose [extracellular space] + H2O [cytosol] + ATP [cytosol] → ADP [cytosol] + Phosphate [cytosol] + H+ [cytosol] + Maltohexaose [cytosol]
   Genes: WP_160310116.1

87. Gly-Leu ABC transporters (rxn12849_c0), EC 3.A.1.5.-
   Gly-Leu [extracellular space] + H2O [cytosol] + ATP [cytosol] → ADP [cytosol] + Phosphate [cytosol] + H+ [cytosol] + Gly-Leu [cytosol]
   Genes: WP_053060969.1 or WP_160310165.1

88. TYRt6 (rxn05301_c0), EC 2.A.3.1.-
   L-Tyrosine [extracellular space] + H+ [extracellular space] ⇌ H+ [cytosol] + L-Tyrosine [cytosol]
   Genes: WP_047828798.1 or WP_047829297.1

89. nonpolar-amino-acid-transporting ATPase (rxn05179_c0), EC 3.6.3.22
   L-Isoleucine [extracellular space] + H2O [cytosol] + ATP [cytosol] → ADP [cytosol] + Phosphate [cytosol] + H+ [cytosol] + L-Isoleucine [cytosol]
   Genes: WP_047831075.1 or WP_047828028.1 or WP_047830464.1 or WP_047828027.1 or WP_053060823.1 or WP_047831074.1 or WP_047827632.1 or WP_047831078.1 or WP_047830467.1 or WP_047828031.1 or WP_047829418.1 or WP_084719746.1 or WP_047827646.1 or WP_084719775.1 or WP_047827631.1 or WP_053060684.1 or WP_047831076.1 or WP_047828029.1 or WP_047830465.1 or WP_047831077.1 or WP_047828030.1 or WP_047830466.1

90. Biotin ABC transporter (rxn05223_c0)
   BIOT [extracellular space] + H2O [cytosol] + ATP [cytosol] → ADP [cytosol] + Phosphate [cytosol] + H+ [cytosol] + BIOT [cytosol]
   Genes: WP_047829861.1

91. Vitamin ABC transport (rxn05187_c0)
   Vitamin B12 [extracellular space] + H2O [cytosol] + ATP [cytosol] → Vitamin B12 [cytosol] + ADP [cytosol] + Phosphate [cytosol] + H+ [cytosol]
   Genes: WP_084720026.1 or WP_084720012.1 or WP_047830942.1

92. Dipeptide transport via ABC system (gly-glu) (rxn05534_c0)
   gly-glu-L [extracellular space] + H2O [cytosol] + ATP [cytosol] → ADP [cytosol] + Phosphate [cytosol] + H+ [cytosol] + gly-glu-L [cytosol]
   Genes: WP_053060969.1 or WP_160310165.1

93. oligopeptide-transporting ATPase (rxn05540_c0), EC 3.6.3.23, 3.A.1.5.-
   Ala-Gln [extracellular space] + H2O [cytosol] + ATP [cytosol] → ADP [cytosol] + Phosphate [cytosol] + H+ [cytosol] + Ala-Gln [cytosol]
   Genes: WP_053060969.1 or WP_160310165.1

94. Uracil permease (rxn05197_c0), EC 2.A.40.-.-
   Uracil [extracellular space] + H+ [extracellular space] ⇌ H+ [cytosol] + Uracil [cytosol]
   Genes: WP_084720084.1 or WP_047830517.1 or WP_084720084.1 or WP_047830517.1 or WP_053060741.1 or WP_047830867.1

95. Dipeptide transport via ABC system (met-ala) (rxn05536_c0), EC 3.A.1.5.-
   met-L-ala-L [extracellular space] + H2O [cytosol] + ATP [cytosol] → ADP [cytosol] + Phosphate [cytosol] + H+ [cytosol] + met-L-ala-L [cytosol]
   Genes: WP_053060969.1 or WP_160310165.1

96. nonpolar-amino-acid-transporting ATPase (rxn05168_c0), EC 3.6.3.22
   L-Valine [extracellular space] + H2O [cytosol] + ATP [cytosol] → ADP [cytosol] + Phosphate [cytosol] + H+ [cytosol] + L-Valine [cytosol]
   Genes: WP_047831075.1 or WP_047828028.1 or WP_047830464.1 or WP_047828027.1 or WP_053060823.1 or WP_047831074.1 or WP_047827632.1 or WP_047831078.1 or WP_047830467.1 or WP_047828031.1 or WP_047829418.1 or WP_084719746.1 or WP_047827646.1 or WP_084719775.1 or WP_047827631.1 or WP_053060684.1 or WP_047831076.1 or WP_047828029.1 or WP_047830465.1 or WP_047831077.1 or WP_047828030.1 or WP_047830466.1

97. Dipeptide transport via ABC system (gly-asn) (rxn05546_c0), EC 3.A.1.5.-
   gly-asn-L [extracellular space] + H2O [cytosol] + ATP [cytosol] → gly-asn-L [cytosol] + ADP [cytosol] + Phosphate [cytosol] + H+ [cytosol]
   Genes: WP_053060969.1 or WP_160310165.1

98. Potassium uptake (rxn05206_c0), EC 1.A.1.-.-
   K+ [extracellular space] ⇌ K+ [cytosol]
   Genes: WP_053060889.1

99. oligopeptide-transporting ATPase (rxn05543_c0), EC 3.6.3.23, 3.A.1.5.-
   Ala-His [extracellular space] + H2O [cytosol] + ATP [cytosol] → ADP [cytosol] + Phosphate [cytosol] + H+ [cytosol] + Ala-His [cytosol]
   Genes: WP_053060969.1 or WP_160310165.1

100. PHEt6 (rxn05306_c0), EC 2.A.3.1.-
   L-Phenylalanine [extracellular space] + H+ [extracellular space] ⇌ L-Phenylalanine [cytosol] + H+ [cytosol]
   Genes: WP_047828798.1 or WP_047829297.1

101. Reduced glutathione via ABC system (periplasm) (rxn08676_c0), EC 7.4.2.i
   GSH [extracellular space] + H2O [cytosol] + ATP [cytosol] → ADP [cytosol] + Phosphate [cytosol] + GSH [cytosol] + H+ [cytosol]
   Genes: WP_084720013.1 or WP_047830946.1 or WP_047830947.1

102. Adenosylcobalamin transport via ABC system (periplasm) (rxn08070_c0), EC 3.6.3.33
   Calomide [extracellular space] + H2O [cytosol] + ATP [cytosol] → ADP [cytosol] + Phosphate [cytosol] + H+ [cytosol] + Calomide [cytosol]
   Genes: WP_047830942.1 or WP_084720026.1 or WP_084720012.1

103. D-alanyl-D-alanine (DalaDala) transport via ABC system (periplasm) (rxn08098_c0), EC 3.6.3.23
   Ala-Ala [extracellular space] + H2O [cytosol] + ATP [cytosol] → ADP [cytosol] + Phosphate [cytosol] + H+ [cytosol] + Ala-Ala [cytosol]
   Genes: WP_047831730.1 or WP_047828746.1 or WP_047831285.1 or WP_047828745.1

104. Chloride/proton antiport (rxn08233_c0)
   2 Cl- [extracellular space] + H+ [cytosol] ⇌ 2 Cl- [cytosol] + H+ [extracellular space]
   Genes: WP_152680883.1

105. H2Ot5 (rxn05319_c0)
   H2O [cytosol] → H2O [extracellular space]

106. Mg2+-importing ATPase (rxn08924_c0), EC 3.6.3.2, 7.2.2.m
   Mg [extracellular space] + H2O [cytosol] + ATP [cytosol] → Mg [cytosol] + ADP [cytosol] + Phosphate [cytosol] + H+ [cytosol]

107. ATP phosphohydrolase (ferric-ion-transporting) (rxn05195_c0), EC 3.6.3.30, 7.2.2.e
   fe3 [extracellular space] + H2O [cytosol] + ATP [cytosol] → fe3 [cytosol] + ADP [cytosol] + Phosphate [cytosol] + H+ [cytosol]

108. O2 transport via diffusion (rxn05468_c0)
   O2 [extracellular space] ⇌ O2 [cytosol]

109. Methanol diffusion (rxn10570_c0)
   Methanol [extracellular space] ⇌ Methanol [cytosol]

110. CO2 transporter via diffusion (rxn05467_c0)
   CO2 [extracellular space] ⇌ CO2 [cytosol]

111. calcium transport in/out via proton antiporter (rxn05514_c0), EC 2.A.19.-.-
   Ca2+ [extracellular space] + H+ [cytosol] → Ca2+ [cytosol] + H+ [extracellular space]

112. Transport of 7,8-diaminononanoate, extracellular (rxn09689_c0)
   7-8-Diaminononanoate [cytosol] + H+ [cytosol] → H+ [extracellular space] + 7-8-Diaminononanoate [extracellular space]

113. Dephospho-CoA transporter (rxn13781_c0)
   2 H+ [extracellular space] + Dephospho-CoA [extracellular space] → 2 H+ [cytosol] + Dephospho-CoA [cytosol]

114. deoxyguanosine transport in via proton symport (periplasm) (rxn08323_c0)
   H+ [extracellular space] + Deoxyguanosine [extracellular space] → H+ [cytosol] + Deoxyguanosine [cytosol]

115. riboflavin transport in via proton symport (rxn05645_c0)
   H+ [extracellular space] + Riboflavin [extracellular space] → H+ [cytosol] + Riboflavin [cytosol]

116. Heme transport via ABC system (rxn05148_c0)
   H2O [cytosol] + ATP [cytosol] + Heme [extracellular space] → ADP [cytosol] + Phosphate [cytosol] + Heme [cytosol] + H+ [cytosol]

117. 1,2 diacylglycerol transport via flipping (periplasm to cytoplasm, n-C18:0) (rxn07917_c0)
   1,2-Diacyl-sn-glycerol dioctadecanoyl [extracellular space] → 1,2-Diacyl-sn-glycerol dioctadecanoyl [cytosol]

118. magnesium (Mg+2) transport in/out via proton antiport (periplasm) (rxn08921_c0)
   2 H+ [cytosol] + Mg [extracellular space] → 2 H+ [extracellular space] + Mg [cytosol]

119. TRANS-RXNBWI-115525 (rxn29260_c0)
   H+ [cytosol] + fe3 [extracellular space] → H+ [extracellular space] + fe3 [cytosol]

120. zinc (Zn+2) transport via diffusion (extracellular to periplasm) (rxn09390_c0)
   Zn2+ [cytosol] → Zn2+ [extracellular space]

121. Butyrate_exchange (rxn11382_c0)
   Butyrate [extracellular space] → Butyrate [cytosol]

122. Na+ lactate / malate H+ antiporter (rxn05208_c0)
   L-Malate [cytosol] + D-Lactate [extracellular space] + Na+ [extracellular space] + H+ [cytosol] ⇌ L-Malate [extracellular space] + D-Lactate [cytosol] + Na+ [cytosol] + H+ [extracellular space]
   Genes: WP_047831096.1

123. Na+/malate symporter (rxn05207_c0)
   L-Malate [extracellular space] + Na+ [extracellular space] ⇌ L-Malate [cytosol] + Na+ [cytosol]
   Genes: WP_047831096.1

124. malate-H+/Na+-lactate antiporter (rxn05604_c0)
   2 H+ [extracellular space] + L-Malate [extracellular space] + L-Lactate [cytosol] + Na+ [cytosol] ⇌ 2 H+ [cytosol] + L-Malate [cytosol] + L-Lactate [extracellular space] + Na+ [extracellular space]
   Genes: WP_047831096.1

125. L-lactate reversible transport via proton symport (rxn05602_c0)
   L-Lactate [extracellular space] + H+ [extracellular space] ⇌ H+ [cytosol] + L-Lactate [cytosol]
   Genes: WP_047830440.1

126. Copper transport via ABC system (rxn10481_c0)
   Cu2+ [extracellular space] + H2O [cytosol] + ATP [cytosol] → Cu2+ [cytosol] + ADP [cytosol] + Phosphate [cytosol] + H+ [cytosol]
   Genes: WP_047829739.1 or WP_047827238.1 or WP_160310160.1 or WP_047828875.1 or WP_047828244.1 or WP_047829901.1

127. Copper-transporting ATPase (rxn05528_c0), EC 3.6.3.-, 3.6.3.4, 3.A.3.-.-
   H2O [cytosol] + ATP [cytosol] + Cu2+ [cytosol] → ADP [cytosol] + Phosphate [cytosol] + Cu2+ [extracellular space] + H+ [cytosol]
   Genes: WP_047829739.1 or WP_047827238.1 or WP_160310160.1 or WP_047828875.1 or WP_047828244.1 or WP_047829901.1

128. Hydrogenase (menaquinone8: 2 protons) (periplasm) (rxn08735_c0), EC 1.18.99.1
   2 H+ [cytosol] + H2 [cytosol] + Menaquinone 8 [cytosol] → 2 H+ [extracellular space] + Menaquinol 8 [cytosol]
   Genes: WP_047830821.1

129. cytochrome oxidase bd (menaquinol-8: 2 protons) (periplasm) (rxn08287_c0)
   0.5 O2 [cytosol] + 2 H+ [cytosol] + Menaquinol 8 [cytosol] → H2O [cytosol] + 2 H+ [extracellular space] + Menaquinone 8 [cytosol]
   Genes: WP_047829272.1 or WP_047827458.1 or WP_047831526.1 or WP_047830049.1 or WP_047831778.1 or WP_047829273.1

130. cytochrome-aa reductase (menaquinol: 2 protons) (rxn14423_c0)
   Menaquinol 8 [cytosol] + cytochrome-aa-ox [cytosol] → 2 H+ [extracellular space] + Menaquinone 8 [cytosol] + cytochrome-aa-red [cytosol]

131. cytochrome-aa oxidase (2 protons translocated) (rxn14424_c0)
   cytochrome-aa-red [cytosol] + 0.5 O2 [cytosol] + 4 H+ [cytosol] → cytochrome-aa-ox [cytosol] + H2O [cytosol] + 2 H+ [extracellular space]

132. monosaccharide-transporting ATPase (rxn05160_c0), EC 3.6.3.17
   D-Ribose [extracellular space] + H2O [cytosol] + ATP [cytosol] → ADP [cytosol] + Phosphate [cytosol] + H+ [cytosol] + D-Ribose [cytosol]
   Genes: WP_047830352.1 or WP_047827657.1 or WP_047830250.1 or ((WP_047830249.1 or WP_047830009.1 or WP_047830755.1 or WP_053060452.1 or WP_047827673.1) and WP_053060494.1 and WP_047830248.1)

133. D-ribose transport out via ABC system (rxn05644_c0), EC 3.A.1.2.-
   H2O [cytosol] + ATP [cytosol] + D-Ribose [cytosol] → ADP [cytosol] + Phosphate [cytosol] + H+ [cytosol] + D-Ribose [extracellular space]
   Genes: (WP_047830249.1 or WP_047830009.1 or WP_047830755.1 or WP_053060452.1 or WP_047827673.1) and WP_053060494.1 and WP_047830248.1